# Streptomycin biosynthesis - Stenotrophomonas sp. LM091
KEGG pathway slm00521
Organism: Stenotrophomonas sp. LM091 (Prokaryotes > Bacteria > other Gammaproteobacteria > Stenotrophomonas)
The steps and any description are KEGG's general ones. This genome's genes are matched to them by orthology.
Class: Metabolism > Biosynthesis of other secondary metabolites

Streptomycin is an aminocyclitol-aminoglycoside antibiotic produced by Streptomyces griseus. Streptomycin consists of aminocyclitol (streptidine), 6-deoxyhexose (streptose), and N-methyl-L-glucosamine moieties, which are formed by independent biosynthetic pathways. All of the moieties are derived from D-glucose. The streptidine moiety is synthesized via myo-inositol, which is then oxidized at C-1 and transaminated to give scyllo-inosamine. After phosphorylation, the compound is transamidinated by arginine. The same procedure is repeated at the C-3 position. The streptose moiety is made from D-glucose via a dTDP-glucose pathway. The exact biosynthetic route for the N-methyl-L-glucosamine moiety is unknown, though the biosynthetic gene cluster have been proposed.

[dTDP-L-Rha biosynthesis, Glc-1P => dTDP-L-Rha (module M00793, complete in this genome)]
(1) D-Glucose 1-phosphate => dTDP-glucose. dTTP + D-Glucose 1-phosphate <=> Diphosphate + dTDP-glucose (R02328, EC 2.7.7.24). Catalysed by glucose-1-phosphate thymidylyltransferase: BIZ42_11940.
(2) dTDP-glucose => dTDP-4-oxo-6-deoxy-D-glucose. dTDP-glucose <=> dTDP-4-oxo-6-deoxy-D-glucose + H2O (R06513, EC 4.2.1.46). Catalysed by dTDP-glucose 4,6-dehydratase: BIZ42_11935.
(3) dTDP-4-oxo-6-deoxy-D-glucose <=> dTDP-4-dehydro-beta-L-rhamnose (R06514, EC 5.1.3.13). Catalysed by dTDP-4-dehydrorhamnose 3,5-epimerase: BIZ42_11945.
(4) dTDP-4-dehydro-beta-L-rhamnose => dTDP-L-rhamnose. dTDP-L-rhamnose + NADP+ <=> dTDP-4-dehydro-beta-L-rhamnose + NADPH + H+ (R02777, EC 1.1.1.133). Catalysed by dTDP-4-dehydrorhamnose reductase: BIZ42_11950.

[Further reactions]
* D-Glucose 1-phosphate <=> D-Glucose 6-phosphate (R08639, EC 5.4.2.2). Catalysed by phosphomannomutase / phosphoglucomutase: BIZ42_10995, BIZ42_11960.
* 1D-myo-Inositol 3-phosphate => myo-Inositol. 1D-myo-Inositol 3-phosphate + H2O <=> myo-Inositol + Orthophosphate (R01187, EC 3.1.3.25). Catalysed by myo-inositol-1(or 4)-monophosphatase: BIZ42_03380.
* D-Glucose => D-Glucose 6-phosphate. ATP + D-Glucose <=> ADP + D-Glucose 6-phosphate (R00299, EC 2.7.1.2). Catalysed by glucokinase: BIZ42_06710, BIZ42_16945, BIZ42_18110.

[Compounds on the reference map, across all species]
D-Glucose; D-Glucose 6-phosphate; D-Glucose 1-phosphate; myo-Inositol; Streptomycin; dTDP-4-dehydro-beta-L-rhamnose; 2,4,6/3,5-Pentahydroxycyclohexanone; dTDP-glucose; Streptidine 6-phosphate; Streptomycin 6-phosphate; 1-Amino-1-deoxy-scyllo-inositol; Dihydrostreptomycin 6-phosphate; 1-Amino-1-deoxy-scyllo-inositol 4-phosphate; 1-Guanidino-1-deoxy-scyllo-inositol 4-phosphate; 1D-1-Guanidino-3-amino-1,3-dideoxy-scyllo-inositol; dTDP-L-rhamnose; dTDP-L-dihydrostreptose; 1D-myo-Inositol 3-phosphate; 1-Guanidino-1-deoxy-scyllo-inositol; 1D-1-Guanidino-1-deoxy-3-dehydro-scyllo-inositol; O-(1->4)-alpha-L-Dihydrostreptosyl-streptidine 6-phosphate; NDP-N-methyl-L-glucosamine; N1-Amidinostreptamine 6-phosphate; dTDP-4-oxo-6-deoxy-D-glucose

[Modules complete in this genome]
* dTDP-L-Rha biosynthesis, Glc-1P => dTDP-L-Rha (M00793)

[Related pathways]
* Polyketide sugar unit biosynthesis
